One subsystem of SRR9275479.asm1 (Gibbons-Lab/2021_microbiome_course_data), a genome-scale metabolic model of an organism or community that the file does not name: 6 reactions and 5 genes.
The model file names no subsystems; reactions are grouped by the subsystem or pathway that their identifiers have in BiGG, VMH, KEGG or MetaCyc, so a group may be only a fragment of its pathway.

1. Allantoinase, EC 3.5.2.5
   Allantoin + H2O => Allantoate + H+  (cytosol)
   Genes: k141_15_50 or k141_23_34

2. Carboxylic acid dissociation
   CO2 + H2O <=> Carbonic acid  (cytosol)
   Genes: k141_35_31

3. Nitrite Reductase (Ubiquinole-8, periplasm)
   2 H+ [periplasm] + Nitrite [periplasm] + 3 Ubiquinol-8 [cytosol] => 2 H2O [periplasm] + Ammonium [periplasm] + 3 Ubiquinone-8 [cytosol]

4. Ureidoglycolate hydrolase, EC 3.5.1.116, 3.5.3.19
   H2O + 2 H+ + (-)-Ureidoglycolate => CO2 + Glyoxylate + 2 Ammonium  (cytosol)

5. Glutamate dehydrogenase (NAD), EC 1.4.1.2, 1.4.1.3, 1.4.1.4
   L-Glutamate + H2O + NAD+ <=> 2-Oxoglutarate + 2 H+ + NADH + Ammonia  (cytosol)
   Genes: k141_35_27

6. L-glutamate ferredoxin oxidoreductase, EC 1.4.7.1
   2-Oxoglutarate + 2 Reduced ferredoxin + L-Glutamine + 2 H+ => 2 Oxidized ferredoxin + 2 L-Glutamate  (cytosol)
   Genes: k141_15_63

Genes: k141_15_50, k141_23_34, k141_35_27, k141_15_63, k141_35_31

Subsystem: Nitrogen metabolism